# 2-Oxocarboxylic acid metabolism - Pararhodospirillum photometricum
KEGG pathway rpm01210
Organism: Pararhodospirillum photometricum (Prokaryotes > Bacteria > Alphaproteobacteria > Pararhodospirillum)
Derived from the reference map by orthology, which does not show that the pathway is active here.
Only part of this genome's gene assignments is listed here.
Class: Pathway map

[Valine/isoleucine biosynthesis, pyruvate => valine / 2-oxobutanoate => isoleucine (module M00019, complete in this genome)]
(1) Pyruvate => (S)-2-Acetolactate. (S)-2-Acetolactate + CO2 <=> 2 Pyruvate (R00226, EC 2.2.1.6). Catalysed by acetolactate synthase I/II/III large subunit: RSPPHO_00840, RSPPHO_01278; acetolactate synthase I/III small subunit: RSPPHO_01279.
(2) (S)-2-Acetolactate <=> 3-Hydroxy-3-methyl-2-oxobutanoic acid (R05071, EC 1.1.1.86). Catalysed by ketol-acid reductoisomerase: ilvC (RSPPHO_01280).
(3) 3-Hydroxy-3-methyl-2-oxobutanoic acid => (R)-2,3-Dihydroxy-3-methylbutanoate. (R)-2,3-Dihydroxy-3-methylbutanoate + NADP+ <=> 3-Hydroxy-3-methyl-2-oxobutanoic acid + NADPH + H+ (R04440, EC 1.1.1.86). Catalysed by ketol-acid reductoisomerase: ilvC.
- Alternative to steps 2-3: (S)-2-Acetolactate => (R)-2,3-Dihydroxy-3-methylbutanoate. (R)-2,3-Dihydroxy-3-methylbutanoate + NADP+ <=> (S)-2-Acetolactate + NADPH + H+ (R04439, EC 1.1.1.86). Catalysed by ketol-acid reductoisomerase: ilvC.
(4) (R)-2,3-Dihydroxy-3-methylbutanoate => 3-Methyl-2-oxobutanoic acid. (R)-2,3-Dihydroxy-3-methylbutanoate <=> 3-Methyl-2-oxobutanoic acid + H2O (R04441, EC 4.2.1.9). Catalysed by dihydroxy-acid dehydratase: ilvD (RSPPHO_02690).
(5) 3-Methyl-2-oxobutanoic acid <=> L-Valine. L-Valine + 2-Oxoglutarate <=> 3-Methyl-2-oxobutanoic acid + L-Glutamate (R01214, EC 2.6.1.42). Catalysed by branched-chain amino acid aminotransferase: RSPPHO_00760, RSPPHO_02087.
(6) New starting compound: 2-Oxobutanoate => (S)-2-Aceto-2-hydroxybutanoate. Pyruvate + 2-Oxobutanoate <=> (S)-2-Aceto-2-hydroxybutanoate + CO2 (R08648, EC 2.2.1.6). Catalysed by acetolactate synthase I/II/III large subunit: RSPPHO_00840, RSPPHO_01278; acetolactate synthase I/III small subunit: RSPPHO_01279.
(7) (S)-2-Aceto-2-hydroxybutanoate <=> (R)-3-Hydroxy-3-methyl-2-oxopentanoate (R05069, EC 1.1.1.86). Catalysed by ketol-acid reductoisomerase: ilvC.
(8) (R)-3-Hydroxy-3-methyl-2-oxopentanoate => (R)-2,3-Dihydroxy-3-methylpentanoate. (R)-2,3-Dihydroxy-3-methylpentanoate + NADP+ <=> (R)-3-Hydroxy-3-methyl-2-oxopentanoate + NADPH + H+ (R05068, EC 1.1.1.86). Catalysed by ketol-acid reductoisomerase: ilvC.
(9) (R)-2,3-Dihydroxy-3-methylpentanoate => (S)-3-Methyl-2-oxopentanoic acid. (R)-2,3-Dihydroxy-3-methylpentanoate <=> (S)-3-Methyl-2-oxopentanoic acid + H2O (R05070, EC 4.2.1.9). Catalysed by dihydroxy-acid dehydratase: ilvD.
(10) (S)-3-Methyl-2-oxopentanoic acid <=> L-Isoleucine. L-Isoleucine + 2-Oxoglutarate <=> (S)-3-Methyl-2-oxopentanoic acid + L-Glutamate (R02199, EC 2.6.1.42). Catalysed by branched-chain amino acid aminotransferase: RSPPHO_00760, RSPPHO_02087.

[Citrate cycle, first carbon oxidation, oxaloacetate => 2-oxoglutarate (module M00010, complete in this genome)]
(1) Oxaloacetate + Acetyl-CoA => Citrate. Citrate + CoA <=> Acetyl-CoA + H2O + Oxaloacetate (R00351, EC 2.3.3.1, 2.3.3.5). Catalysed by citrate synthase: RSPPHO_01184, prpC (RSPPHO_02006).
(2) Citrate => Isocitrate. Citrate <=> cis-Aconitate + H2O (R01325, EC 4.2.1.3). Catalysed by aconitate hydratase: RSPPHO_02503, RSPPHO_02504. Then: Isocitrate <=> cis-Aconitate + H2O (R01900, EC 4.2.1.3). Catalysed by aconitate hydratase: RSPPHO_02503, RSPPHO_02504. Alternatively: Citrate <=> Isocitrate (R01324, EC 4.2.1.3). Catalysed by aconitate hydratase: RSPPHO_02503, RSPPHO_02504.
(3) Isocitrate => 2-Oxoglutarate. Isocitrate + NADP+ <=> Oxalosuccinate + NADPH + H+ (R01899, EC 1.1.1.42). Catalysed by isocitrate dehydrogenase: RSPPHO_01017. Then: Oxalosuccinate <=> 2-Oxoglutarate + CO2 (R00268, EC 1.1.1.42). Catalysed by isocitrate dehydrogenase: RSPPHO_01017. Alternatively: Isocitrate + NADP+ <=> 2-Oxoglutarate + CO2 + NADPH + H+ (R00267, EC 1.1.1.42). Catalysed by isocitrate dehydrogenase: RSPPHO_01017.

[Ornithine biosynthesis, glutamate => ornithine (module M00028, complete in this genome)]
(1) L-Glutamate => N-Acetyl-L-glutamate. Acetyl-CoA + L-Glutamate <=> CoA + N-Acetyl-L-glutamate (R00259, EC 2.3.1.1). Catalysed by glutamate N-acetyltransferase / amino-acid N-acetyltransferase: RSPPHO_00411.
(2) N-Acetyl-L-glutamate => N-Acetyl-L-glutamate 5-phosphate. ATP + N-Acetyl-L-glutamate <=> ADP + N-Acetyl-L-glutamate 5-phosphate (R02649, EC 2.7.2.8). Catalysed by acetylglutamate kinase: argB (RSPPHO_01812).
(3) N-Acetyl-L-glutamate 5-phosphate => N-Acetyl-L-glutamate 5-semialdehyde. N-Acetyl-L-glutamate 5-semialdehyde + Orthophosphate + NADP+ <=> N-Acetyl-L-glutamate 5-phosphate + NADPH + H+ (R03443, EC 1.2.1.38). Catalysed by N-acetyl-gamma-glutamyl-phosphate reductase: argC (RSPPHO_02136).
(4) N-Acetyl-L-glutamate 5-semialdehyde => N-Acetylornithine. N-Acetylornithine + 2-Oxoglutarate <=> N-Acetyl-L-glutamate 5-semialdehyde + L-Glutamate (R02283, EC 2.6.1.11). Catalysed by acetylornithine/N-succinyldiaminopimelate aminotransferase: RSPPHO_03099.
(5) N-Acetylornithine => L-Ornithine. N-Acetylornithine + L-Glutamate <=> L-Ornithine + N-Acetyl-L-glutamate (R02282, EC 2.3.1.35). Catalysed by glutamate N-acetyltransferase / amino-acid N-acetyltransferase: RSPPHO_00411.

[Leucine biosynthesis, 2-oxoisovalerate => 2-oxoisocaproate (module M00432, complete in this genome)]
(1) 3-Methyl-2-oxobutanoic acid + Acetyl-CoA => alpha-Isopropylmalate. alpha-Isopropylmalate + CoA <=> Acetyl-CoA + 3-Methyl-2-oxobutanoic acid + H2O (R01213, EC 2.3.3.13). Catalysed by 2-isopropylmalate synthase: RSPPHO_01762, RSPPHO_01938, leuA (RSPPHO_03122).
(2) alpha-Isopropylmalate => (2R,3S)-3-Isopropylmalate. alpha-Isopropylmalate <=> 2-Isopropylmaleate + H2O (R03968, EC 4.2.1.33). Catalysed by 3-isopropylmalate/(R)-2-methylmalate dehydratase large subunit: leuC (RSPPHO_02111); 3-isopropylmalate/(R)-2-methylmalate dehydratase small subunit: leuD (RSPPHO_02108). Then: (2R,3S)-3-Isopropylmalate <=> 2-Isopropylmaleate + H2O (R04001, EC 4.2.1.33). Catalysed by 3-isopropylmalate/(R)-2-methylmalate dehydratase large subunit: leuC; 3-isopropylmalate/(R)-2-methylmalate dehydratase small subunit: leuD.
(3) (2R,3S)-3-Isopropylmalate => 4-Methyl-2-oxopentanoate. (2R,3S)-3-Isopropylmalate + NAD+ <=> (2S)-2-Isopropyl-3-oxosuccinate + NADH + H+ (R04426, EC 1.1.1.85). Catalysed by 3-isopropylmalate dehydrogenase: leuB (RSPPHO_00357). Then: 4-Methyl-2-oxopentanoate + CO2 <=> (2S)-2-Isopropyl-3-oxosuccinate (R01652). Non-enzymatic.

[Pyruvate oxidation, pyruvate => acetyl-CoA (module M00307, complete in this genome)]
(1) Pyruvate + Thiamin diphosphate => 2-(alpha-Hydroxyethyl)thiamine diphosphate. Pyruvate + Thiamin diphosphate <=> 2-(alpha-Hydroxyethyl)thiamine diphosphate + CO2 (R00014, EC 1.2.4.1, 2.2.1.6). Catalysed by pyruvate dehydrogenase E1 component subunit alpha: RSPPHO_00213; pyruvate dehydrogenase E1 component subunit beta: RSPPHO_00212; acetolactate synthase I/II/III large subunit: RSPPHO_00840, RSPPHO_01278; acetolactate synthase I/III small subunit: RSPPHO_01279.
(2) 2-(alpha-Hydroxyethyl)thiamine diphosphate + Enzyme N6-(lipoyl)lysine <=> [Dihydrolipoyllysine-residue acetyltransferase] S-acetyldihydrolipoyllysine + Thiamin diphosphate (R03270, EC 1.2.4.1). Catalysed by pyruvate dehydrogenase E1 component subunit alpha: RSPPHO_00213; pyruvate dehydrogenase E1 component subunit beta: RSPPHO_00212.
(3) [Dihydrolipoyllysine-residue acetyltransferase] S-acetyldihydrolipoyllysine => Acetyl-CoA + Enzyme N6-(dihydrolipoyl)lysine. Reaction R02569.
- Alternative to steps 1-3: Pyruvate => Acetyl-CoA. Pyruvate + CoA + NAD+ <=> Acetyl-CoA + CO2 + NADH + H+ (R00209, EC 1.2.1.104). Catalysed by pyruvate dehydrogenase E1 component subunit alpha: RSPPHO_00213; pyruvate dehydrogenase E1 component subunit beta: RSPPHO_00212; dihydrolipoyl dehydrogenase: RSPPHO_02123, RSPPHO_02150. Alternatively: 2 Reduced ferredoxin + Acetyl-CoA + CO2 + 2 H+ <=> 2 Oxidized ferredoxin + Pyruvate + CoA (R01196, EC 1.2.7.1, 1.2.7.11). Catalysed by 2-oxoglutarate/2-oxoacid ferredoxin oxidoreductase subunit alpha: RSPPHO_02557; 2-oxoglutarate/2-oxoacid ferredoxin oxidoreductase subunit beta: RSPPHO_02556; pyruvate-ferredoxin/flavodoxin oxidoreductase: nifJ (RSPPHO_02736). Alternatively: Pyruvate + CoA + Oxidized flavodoxin <=> Acetyl-CoA + CO2 + Reduced flavodoxin (R10866, EC 1.2.8.1). Catalysed by pyruvate-ferredoxin/flavodoxin oxidoreductase: nifJ.
(4) Enzyme N6-(dihydrolipoyl)lysine => Enzyme N6-(lipoyl)lysine. Enzyme N6-(dihydrolipoyl)lysine + NAD+ <=> Enzyme N6-(lipoyl)lysine + NADH + H+ (R07618, EC 1.8.1.4). Catalysed by dihydrolipoyl dehydrogenase: RSPPHO_02123, RSPPHO_02150.

[Isoleucine biosynthesis, pyruvate => 2-oxobutanoate (module M00535, partly present)]
(1) Pyruvate => (R)-2-Methylmalate. Reaction R07399.
(2) (R)-2-Methylmalate => 2-Methylmaleate. (R)-2-Methylmalate <=> 2-Methylmaleate + H2O (R03896, EC 4.2.1.35). Catalysed by 3-isopropylmalate/(R)-2-methylmalate dehydratase large subunit: leuC; 3-isopropylmalate/(R)-2-methylmalate dehydratase small subunit: leuD.
(3) 2-Methylmaleate => D-erythro-3-Methylmalate. 2-Methylmaleate + H2O <=> D-erythro-3-Methylmalate (R03898, EC 4.2.1.35). Catalysed by 3-isopropylmalate/(R)-2-methylmalate dehydratase large subunit: leuC; 3-isopropylmalate/(R)-2-methylmalate dehydratase small subunit: leuD.
(4) D-erythro-3-Methylmalate => 2-Oxobutanoate. 2-Oxobutanoate + CO2 + NADH + H+ <=> D-erythro-3-Methylmalate + NAD+ (R00994, EC 1.1.1.85). Catalysed by 3-isopropylmalate dehydrogenase: leuB.

[Further reactions]
- L-Aspartate => 4-Phospho-L-aspartate. ATP + L-Aspartate <=> ADP + 4-Phospho-L-aspartate (R00480, EC 2.7.2.4). Catalysed by aspartate kinase: RSPPHO_00219.
- 4-Phospho-L-aspartate => L-Aspartate 4-semialdehyde. L-Aspartate 4-semialdehyde + Orthophosphate + NADP+ <=> 4-Phospho-L-aspartate + NADPH + H+ (R02291, EC 1.2.1.11). Catalysed by aspartate-semialdehyde dehydrogenase: RSPPHO_02717.
- Links 2-Oxoglutarate + L-Phenylalanine and L-Glutamate + Phenylpyruvate. L-Phenylalanine + 2-Oxoglutarate <=> Phenylpyruvate + L-Glutamate (R00694, EC 2.6.1.1). Catalysed by aspartate aminotransferase: RSPPHO_01344, RSPPHO_01991.
- Links 2-Oxoglutarate + L-Tyrosine and L-Glutamate + 3-(4-Hydroxyphenyl)pyruvate. L-Tyrosine + 2-Oxoglutarate <=> 3-(4-Hydroxyphenyl)pyruvate + L-Glutamate (R00734, EC 2.6.1.1). Catalysed by aspartate aminotransferase: RSPPHO_01344, RSPPHO_01991.
- 2-Oxoglutarate => Succinyl-CoA. 2 Reduced ferredoxin + Succinyl-CoA + CO2 + 2 H+ <=> 2 Oxidized ferredoxin + 2-Oxoglutarate + CoA (R01197, EC 1.2.7.11, 1.2.7.3). Catalysed by 2-oxoglutarate/2-oxoacid ferredoxin oxidoreductase subunit alpha: RSPPHO_02557; 2-oxoglutarate/2-oxoacid ferredoxin oxidoreductase subunit beta: RSPPHO_02556.
- 2-Oxoglutarate => Succinyl-CoA. 2-Oxoglutarate + CoA + NAD+ <=> Succinyl-CoA + CO2 + NADH + H+ (R08549, EC 1.2.1.105). Catalysed by 2-oxoglutarate dehydrogenase E1 component: RSPPHO_01888; dihydrolipoyl dehydrogenase: RSPPHO_02123, RSPPHO_02150; 2-oxoglutarate dehydrogenase E2 component (dihydrolipoamide succinyltransferase): RSPPHO_02122.
- 2-Oxoadipate => Glutaryl-CoA. 2-Oxoadipate + CoA + NAD+ <=> Glutaryl-CoA + CO2 + NADH + H+ (R01933, EC 1.2.1.-). Catalysed by dihydrolipoyl dehydrogenase: RSPPHO_02123, RSPPHO_02150; 2-oxoglutarate dehydrogenase E2 component (dihydrolipoamide succinyltransferase): RSPPHO_02122.
- 3-Methyl-2-oxobutanoic acid => 2-Methylpropanoyl-CoA. 3-Methyl-2-oxobutanoic acid + CoA + NAD+ <=> 2-Methylpropanoyl-CoA + CO2 + NADH + H+ (R01210, EC 1.2.1.25). Catalysed by dihydrolipoyl dehydrogenase: RSPPHO_02123, RSPPHO_02150.
- 2-Oxobutanoate <=> (S)-2-Aminobutanoate. (S)-2-Aminobutanoate + 2-Oxoglutarate <=> 2-Oxobutanoate + L-Glutamate (R10991, EC 2.6.1.42). Catalysed by branched-chain amino acid aminotransferase: RSPPHO_00760, RSPPHO_02087.
- (S)-3-Methyl-2-oxopentanoic acid => (S)-2-Methylbutanoyl-CoA. (S)-3-Methyl-2-oxopentanoic acid + CoA + NAD+ <=> (S)-2-Methylbutanoyl-CoA + CO2 + NADH + H+ (R03171, EC 1.2.1.25). Catalysed by dihydrolipoyl dehydrogenase: RSPPHO_02123, RSPPHO_02150.
- Oxaloacetate <=> L-Aspartate. L-Aspartate + 2-Oxoglutarate <=> Oxaloacetate + L-Glutamate (R00355, EC 2.6.1.1). Catalysed by aspartate aminotransferase: RSPPHO_01344, RSPPHO_01991.
- alpha-Isopropylmalate => (2R,3S)-3-Isopropylmalate. (2R,3S)-3-Isopropylmalate <=> alpha-Isopropylmalate (R10170, EC 4.2.1.33). Catalysed by 3-isopropylmalate/(R)-2-methylmalate dehydratase large subunit: leuC; 3-isopropylmalate/(R)-2-methylmalate dehydratase small subunit: leuD.
- (2R,3S)-3-Isopropylmalate => 4-Methyl-2-oxopentanoate. (2R,3S)-3-Isopropylmalate + NAD+ <=> 4-Methyl-2-oxopentanoate + CO2 + NADH + H+ (R10052, EC 1.1.1.85). Catalysed by 3-isopropylmalate dehydrogenase: leuB.
- 4-Methyl-2-oxopentanoate <=> L-Leucine. L-Leucine + 2-Oxoglutarate <=> 4-Methyl-2-oxopentanoate + L-Glutamate (R01090, EC 2.6.1.42). Catalysed by branched-chain amino acid aminotransferase: RSPPHO_00760, RSPPHO_02087.
- 4-Methyl-2-oxopentanoate => 3-Methylbutanoyl-CoA. 4-Methyl-2-oxopentanoate + CoA + NAD+ <=> 3-Methylbutanoyl-CoA + CO2 + NADH + H+ (R01651, EC 1.2.1.25). Catalysed by dihydrolipoyl dehydrogenase: RSPPHO_02123, RSPPHO_02150.
- 2-(2'-Methylthio)ethylmalic acid <=> 3-(2'-Methylthio)ethylmalic acid (R08620, EC 4.2.1.170). Catalysed by 3-isopropylmalate/(R)-2-methylmalate dehydratase large subunit: leuC.
- Links 2-Oxo-5-methylthiopentanoic acid and Homomethionine. 2-Oxo-5-methylthiopentanoic acid + L-Amino acid <=> Homomethionine + 2-Oxo acid (R08622, EC 2.6.1.-). Catalysed by branched-chain amino acid aminotransferase: RSPPHO_00760, RSPPHO_02087.
- 2-(3'-Methylthio)propylmalic acid <=> 3-(3'-Methylthio)propylmalic acid (R08624, EC 4.2.1.170). Catalysed by 3-isopropylmalate/(R)-2-methylmalate dehydratase large subunit: leuC.
- Links 2-Oxo-6-methylthiohexanoic acid and Dihomomethionine. 2-Oxo-6-methylthiohexanoic acid + L-Amino acid <=> Dihomomethionine + 2-Oxo acid (R08626, EC 2.6.1.-). Catalysed by branched-chain amino acid aminotransferase: RSPPHO_00760, RSPPHO_02087.
- 2-(4'-Methylthio)butylmalic acid <=> 3-(4'-Methylthio)butylmalic acid (R08628, EC 4.2.1.170). Catalysed by 3-isopropylmalate/(R)-2-methylmalate dehydratase large subunit: leuC.
- 2-(5'-Methylthio)pentylmalic acid <=> 3-(5'-Methylthio)pentylmalic acid (R08634, EC 4.2.1.170). Catalysed by 3-isopropylmalate/(R)-2-methylmalate dehydratase large subunit: leuC.
- 2-(6'-Methylthio)hexylmalic acid <=> 3-(6'-Methylthio)hexylmalic acid (R08641, EC 4.2.1.170). Catalysed by 3-isopropylmalate/(R)-2-methylmalate dehydratase large subunit: leuC.
- 2-(7'-Methylthio)heptylmalic acid <=> 3-(7'-Methylthio)heptylmalic acid (R08645, EC 4.2.1.170). Catalysed by 3-isopropylmalate/(R)-2-methylmalate dehydratase large subunit: leuC.

[Modules complete in this genome]
- Valine/isoleucine biosynthesis, pyruvate => valine / 2-oxobutanoate => isoleucine (M00019)
- Ornithine biosynthesis, glutamate => ornithine (M00028)
- Citrate cycle, first carbon oxidation, oxaloacetate => 2-oxoglutarate (M00010)
- Citrate cycle, second carbon oxidation, 2-oxoglutarate => oxaloacetate (M00011)
- Leucine biosynthesis, 2-oxoisovalerate => 2-oxoisocaproate (M00432)
- Pyruvate oxidation, pyruvate => acetyl-CoA (M00307)
